Cardiolipin Biosynthesis CL(a-13:0/i-14:0/17:0/i-20:0) (PW397008)

Organism: Homo sapiens
Category: Metabolic

Summary
Cardiolipin (CL) is an important component of the inner mitochondrial membrane where it constitutes about 20% of the total lipid composition. It is essential for the optimal function of numerous enzymes that are involved in mitochondrial energy metabolism (Wikipedia). Cardiolipin biosynthesis occurs mainly in the mitochondria, but there also exists an alternative synthesis route for CDP-diacylglycerol that takes place in the endoplasmic reticulum. This second route may supplement this pathway. All membrane-localized enzymes are coloured dark green in the image. First, dihydroxyacetone phosphate (or glycerone phosphate) from glycolysis is used by the cytosolic enzyme glycerol-3-phosphate dehydrogenase [NAD(+)] to synthesize sn-glycerol 3-phosphate. Second, the mitochondrial outer membrane enzyme glycerol-3-phosphate acyltransferase esterifies an acyl-group to the sn-1 position of sn-glycerol 3-phosphate to form 1-acyl-sn-glycerol 3-phosphate (lysophosphatidic acid or LPA). Third, the enzyme 1-acyl-sn-glycerol-3-phosphate acyltransferase converts LPA into phosphatidic acid (PA or 1,2-diacyl-sn-glycerol 3-phosphate) by esterifying an acyl-group to the sn-2 position of the glycerol backbone. PA is then transferred to the inner mitochondrial membrane to continue cardiolipin synthesis. Fourth, magnesium-dependent phosphatidate cytidylyltransferase catalyzes the conversion of PA into CDP-diacylglycerol. Fifth, CDP-diacylglycerol--glycerol-3-phosphate 3-phosphatidyltransferase synthesizes phosphatidylglycerophosphate (PGP). Sixth, phosphatidylglycerophosphatase and protein-tyrosine phosphatase dephosphorylates PGP to form phosphatidylglycerol (PG). Last, cardiolipin synthase catalyzes the synthesis of cardiolipin by transferring a phosphatidyl group from a second CDP-diacylglycerol to PG. It requires a divalent metal cation cofactor.

Proteins
Glycerol-3-phosphate dehydrogenase [NAD(+)], cytoplasmic (GPD1, P21695); 1-Acyl-sn-glycerol-3-phosphate acyltransferase epsilon (AGPAT5, Q9NUQ2); Phosphatidate cytidylyltransferase 2 (CDS2, O95674); CDP-diacylglycerol--glycerol-3-phosphate 3-phosphatidyltransferase, mitochondrial (PGS1, Q32NB8); Phosphatidylglycerophosphatase and protein-tyrosine phosphatase 1 (PTPMT1, Q8WUK0); Cardiolipin synthase (CRLS1, Q9UJA2); Glycerol-3-phosphate acyltransferase

Genes in the diagram
GPAM

Metabolites
Anteisotridecanoyl-CoA; CDP-DG(a-13:0/i-14:0); Coenzyme A; Cytidine monophosphate; Cytidine triphosphate; Dihydroxyacetone phosphate; Glycerol 3-phosphate; Hydrogen Ion; Isotetradecanoyl-CoA; LysoPA(a-13:0/0:0); NAD; NADH; PA(a-13:0/i-14:0); PG(16:0/16:0); PGP(a-13:0/i-14:0); Phosphate; Pyrophosphate; Water

Reactions among these elements
1. Dihydroxyacetone phosphate + NADH => Glycerol 3-phosphate + NAD; enzyme: Glycerol-3-phosphate dehydrogenase [NAD(+)], cytoplasmic (GPD1)
2. Anteisotridecanoyl-CoA + Glycerol 3-phosphate => Coenzyme A + LysoPA(a-13:0/0:0); enzyme: Glycerol-3-phosphate acyltransferase (GPAM)
3. LysoPA(a-13:0/0:0) + Isotetradecanoyl-CoA => PA(a-13:0/i-14:0) + Coenzyme A; enzyme: 1-Acyl-sn-glycerol-3-phosphate acyltransferase epsilon (AGPAT5)
4. Cytidine triphosphate + PA(a-13:0/i-14:0) => Pyrophosphate + CDP-DG(a-13:0/i-14:0); enzyme: Phosphatidate cytidylyltransferase 2 (CDS2)
5. CDP-DG(a-13:0/i-14:0) + Glycerol 3-phosphate => PGP(a-13:0/i-14:0) + Cytidine monophosphate; enzyme: CDP-diacylglycerol--glycerol-3-phosphate 3-phosphatidyltransferase, mitochondrial (PGS1)

References
PMID 16678169, PMID 21173190, PMID 22409430, PMID 16460752